Phosphatidylcholine Biosynthesis PC(18:1(9Z)/15:0) (SMP0014421, PW015292)

Organism: Homo sapiens
Category: Metabolite Pathway / Metabolic

Steps
1. Ethanolamine + Adenosine triphosphate => Adenosine diphosphate + Hydrogen Ion + O-Phosphoethanolamine; enzyme: Choline kinase alpha (CHKA); EC 2.7.1.82
2. Cytidine triphosphate + O-Phosphoethanolamine => CDP-Ethanolamine + Pyrophosphate; enzyme: Ethanolamine-phosphate cytidylyltransferase (PCYT2); EC 2.7.7.14
3. CDP-Ethanolamine + DG(18:1(9Z)/15:0/0:0) => Cytidine monophosphate + PE(18:1(9Z)/15:0); enzyme: Choline/ethanolaminephosphotransferase 1 (CEPT1)
4. PE(18:1(9Z)/15:0) + S-Adenosylmethionine => PE-NMe(18:1(9Z)/15:0) + S-Adenosylhomocysteine; enzyme: Phosphatidylethanolamine N-methyltransferase (PEMT)
5. PE-NMe(18:1(9Z)/15:0) + S-Adenosylmethionine => S-Adenosylhomocysteine + PE-NMe2(18:1(9Z)/15:0); enzyme: Phosphatidylethanolamine N-methyltransferase (PEMT); EC 2.1.1.71
6. PE-NMe2(18:1(9Z)/15:0) + S-Adenosylmethionine => S-Adenosylhomocysteine + PC(18:1(9Z)/15:0); enzyme: Phosphatidylethanolamine N-methyltransferase (PEMT); EC 2.1.1.71
7. Choline + Adenosine triphosphate => Adenosine diphosphate + Phosphorylcholine; enzyme: Choline kinase alpha (CHKA)
8. Cytidine triphosphate + Phosphorylcholine => CDP-Choline + Pyrophosphate; enzyme: Choline-phosphate cytidylyltransferase A (PCYT1A); EC 2.7.7.15
9. DG(18:1(9Z)/15:0/0:0) + CDP-Choline => Cytidine monophosphate + PC(18:1(9Z)/15:0) + Hydrogen Ion; enzyme: Choline/ethanolaminephosphotransferase 1 (CEPT1)
10. PS(18:1(9Z)/15:0) => PE(18:1(9Z)/15:0) + Carbon dioxide; enzyme: Phosphatidylserine decarboxylase proenzyme (PISD)

Proteins
Phosphatidylethanolamine N-methyltransferase (PEMT, Q9UBM1); Phosphatidylserine decarboxylase proenzyme (PISD, Q9UG56); Ethanolamine-phosphate cytidylyltransferase (PCYT2, Q99447); Choline/ethanolaminephosphotransferase 1 (CEPT1, Q9Y6K0); Choline kinase alpha (CHKA, P35790); Choline-phosphate cytidylyltransferase A (PCYT1A, P49585)

Metabolites
Adenosine diphosphate; Adenosine triphosphate; CDP-Choline; CDP-Ethanolamine; Carbon dioxide; Choline; Cytidine monophosphate; Cytidine triphosphate; DG(18:1(9Z)/15:0/0:0); Ethanolamine; Hydrogen Ion; O-Phosphoethanolamine; PC(18:1(9Z)/15:0); PE(18:1(9Z)/15:0); PE-NMe(18:1(9Z)/15:0); PE-NMe2(18:1(9Z)/15:0); PS(18:1(9Z)/15:0); Phosphorylcholine; Pyrophosphate; S-Adenosylhomocysteine; S-Adenosylmethionine

Description
Phosphatidylcholines (PC) are a class of phospholipids that incorporate a phosphocholine headgroup into a diacylglycerol backbone. They are the most abundant phospholipid in eukaryotic cell membranes and has both structural and signalling roles. In eukaryotes, there exist two phosphatidylcholine biosynthesis pathways: the Kennedy pathway and the methylation pathway. The Kennedy pathway begins with the direct phosphorylation of free choline into phosphocholine followed by conversion into CDP-choline and subsequently phosphatidylcholine. It is the major synthesis route in animals. The methylation pathway involves the 3 successive methylations of phosphatidylethanolamine to form phosphatidylcholine. The first reaction of the Kennedy pathway involves the cytosol-localized enzyme choline/ethanolamine kinase catalyzing the conversion of choline into phosphocholine. Second, choline-phosphate cytidylyltransferase, localized to the endoplasmic reticulum membrane, catalyzes the conversion of phosphocholine to CDP-choline. Last, choline/ethanolaminephosphotransferase catalyzes phosphatidylcholine biosynthesis from CDP-choline. It requires either magnesium or manganese ions as cofactors. A parallel Kennedy pathway forms phosphatidylethanolamine from ethanolamine - the only difference being a different enzyme, ethanolamine-phosphate cytidylyltransferase, catalyzing the second step. Phosphatidylethanolamine is also synthesized from phosphatidylserine in the mitochondrial membrane by phosphatidylserine decarboxylase. Phosphatidylethanolamine funnels into the methylation pathway in which phosphatidylethanolamine N-methyltransferase (PEMT) then catalyzes three sequential N-methylation steps to convert phosphatidylethanolamine to phosphatidylcholine. PEMT uses S-adenosyl-L-methionine as a methyl donor.

References
PMID 19915674, PMID 22791820, PMID 10893425, PMID 24387990, PMID 24387991, PMID 7918629, PMID 9083101, PMID 14702039